SRR22360833_bin.19 (ParkinsonLab/Chicken_microbiome): heterolactic fermentation
Organism: an organism or community that the file does not name
10 reactions and 2 genes.

1. ATP:pyruvate 2-O-phosphotransferase (rxn00148_c0), EC 2.7.1.40
   H+ + ADP + Phosphoenolpyruvate -> ATP + Pyruvate  (cytosol)
   Genes: k141_78562_449_1858
   KEGG R00200; MetaNetX MNXR103371

2. GTP:pyruvate 2-O-phosphotransferase (rxn00304_c0), EC 2.7.1.40
   H+ + Phosphoenolpyruvate + GDP -> Pyruvate + GTP  (cytosol)
   Genes: k141_78562_449_1858
   KEGG R00430; MetaNetX MNXR100460

3. CTP:pyruvate 2-O-phosphotransferase (rxn00411_c0), EC 2.7.1.40
   H+ + Phosphoenolpyruvate + CDP -> Pyruvate + CTP  (cytosol)
   Genes: k141_78562_449_1858
   KEGG R00572; MetaNetX MNXR103373

4. UTP:pyruvate 2-O-phosphotransferase (rxn00460_c0), EC 2.7.1.40
   H+ + UDP + Phosphoenolpyruvate -> Pyruvate + UTP  (cytosol)
   Genes: k141_78562_449_1858
   KEGG R00659; MetaNetX MNXR103372

5. ITP:pyruvate 2-O-phosphotransferase (rxn00517_c0), EC 2.7.1.40
   H+ + Phosphoenolpyruvate + IDP -> Pyruvate + ITP  (cytosol)
   Genes: k141_78562_449_1858
   KEGG R00724; MetaNetX MNXR103374

6. Glycerol:NAD+ oxidoreductase (rxn00763_c0), EC 1.1.1.21, 1.1.1.139
   NAD + Glycerol <-> H+ + NADH + D-Glyceraldehyde  (cytosol)
   Genes: k141_23824_2171_3280
   KEGG R01036; MetaNetX MNXR95709

7. dATP:pyruvate 2-O-phosphotransferase (rxn00840_c0), EC 2.7.1.40
   H+ + Phosphoenolpyruvate + dADP -> Pyruvate + dATP  (cytosol)
   Genes: k141_78562_449_1858
   KEGG R01138; MetaNetX MNXR97145

8. 2-Phospho-D-glycerate 2,3-phosphomutase (rxn01106_c0), EC 5.4.2.12
   2-Phospho-D-glycerate <-> 3-Phosphoglycerate  (cytosol)
   KEGG R01518; MetaNetX MNXR102547

9. dGTP:pyruvate 2-O-phosphotransferase (rxn01354_c0), EC 2.7.1.40
   H+ + Phosphoenolpyruvate + dGDP -> Pyruvate + dGTP  (cytosol)
   Genes: k141_78562_449_1858
   KEGG R01858; MetaNetX MNXR95613

10. NTP:pyruvate O2-phosphotransferase (rxn01667_c0), EC 2.7.1.40
   H+ + Phosphoenolpyruvate + NDP -> Pyruvate + NTP  (cytosol)
   Genes: k141_78562_449_1858
   KEGG R02320; MetaNetX MNXR107441